Cardiolipin Biosynthesis CL(i-13:0/i-17:0/i-20:0/i-13:0) (SMP0058767, PW059694)

Organism: Homo sapiens
Category: Disease

Summary:
Cardiolipin (CL) is an important component of the inner mitochondrial membrane where it constitutes about 20% of the total lipid composition. It is essential for the optimal function of numerous enzymes that are involved in mitochondrial energy metabolism. (Wikipedia) Cardiolipin biosynthesis occurs mainly in the mitochondria, but there also exists an alternative synthesis route for CDP-diacylglycerol that takes place in the endoplasmic reticulum. This second route may supplement this pathway. All membrane-localized enzymes are coloured dark green in the image. First, dihydroxyacetone phosphate (or glycerone phosphate) from glycolysis is used by the cytosolic enzyme glycerol-3-phosphate dehydrogenase [NAD(+)] to synthesize sn-glycerol 3-phosphate. Second, the mitochondrial outer membrane enzyme glycerol-3-phosphate acyltransferase esterifies an acyl-group to the sn-1 position of sn-glycerol 3-phosphate to form 1-acyl-sn-glycerol 3-phosphate (lysophosphatidic acid or LPA). Third, the enzyme 1-acyl-sn-glycerol-3-phosphate acyltransferase converts LPA into phosphatidic acid (PA or 1,2-diacyl-sn-glycerol 3-phosphate) by esterifying an acyl-group to the sn-2 position of the glycerol backbone. PA is then transferred to the inner mitochondrial membrane to continue cardiolipin synthesis. Fourth, magnesium-dependent phosphatidate cytidylyltransferase catalyzes the conversion of PA into CDP-diacylglycerol. Fifth, CDP-diacylglycerol--glycerol-3-phosphate 3-phosphatidyltransferase synthesizes phosphatidylglycerophosphate (PGP). Sixth, phosphatidylglycerophosphatase and protein-tyrosine phosphatase dephosphorylates PGP to form phosphatidylglycerol (PG). Last, cardiolipin synthase catalyzes the synthesis of cardiolipin by transferring a phosphatidyl group from a second CDP-diacylglycerol to PG. It requires a divalent metal cation cofactor. Newly synthesized cardiolipins undergo remodeling, a process carried out by the enzyme tafazzin. A mutated tafazzin gene disrupts this post-synthetic remodeling and causes Barth syndrome (BTHS), an X-linked human disease (PMID: 16973164). BTHS patients seem to lack acyl specificity and consequently, many potential cardiolipin species can exist (PMID: 16226238).

Proteins:
Phosphatidate cytidylyltransferase 2 (CDS2, O95674); Cardiolipin synthase (CRLS1, Q9UJA2); CDP-diacylglycerol--glycerol-3-phosphate 3-phosphatidyltransferase, mitochondrial (PGS1, Q32NB8); Glycerol-3-phosphate acyltransferase 1, mitochondrial (GPAM, Q9HCL2); Glycerol-3-phosphate dehydrogenase [NAD(+)], cytoplasmic (GPD1, P21695); Phosphatidylglycerophosphatase and protein-tyrosine phosphatase 1 (PTPMT1, Q8WUK0); 1-acyl-sn-glycerol-3-phosphate acyltransferase epsilon (AGPAT5, Q9NUQ2)

Metabolites:
CDP-DG(i-13:0/i-17:0); CDP-DG(i-20:0/i-13:0); CL(i-13:0/i-17:0/i-20:0/i-13:0); Coenzyme A; Cytidine monophosphate; Cytidine triphosphate; Dihydroxyacetone phosphate; Glycerol 3-phosphate; Hydrogen Ion; Isoheptadecanoyl-CoA; Isotridecanoyl-CoA; LPA(i-13:0/0:0); NAD; NADH; PA(i-13:0/i-17:0); PG(i-13:0/i-17:0); PGP(i-13:0/i-17:0); Phosphate; Pyrophosphate; Water

Reactions:
1. NADH + Dihydroxyacetone phosphate + Hydrogen Ion => NAD + Glycerol 3-phosphate; enzyme: Glycerol-3-phosphate dehydrogenase [NAD(+)], cytoplasmic (GPD1)
2. Isotridecanoyl-CoA + Glycerol 3-phosphate => Coenzyme A + LPA(i-13:0/0:0); enzyme: Glycerol-3-phosphate acyltransferase 1, mitochondrial (GPAM)
3. LPA(i-13:0/0:0) + Isoheptadecanoyl-CoA => Coenzyme A + PA(i-13:0/i-17:0); enzyme: 1-acyl-sn-glycerol-3-phosphate acyltransferase epsilon (AGPAT5)
4. Cytidine triphosphate + PA(i-13:0/i-17:0) => CDP-DG(i-13:0/i-17:0) + Pyrophosphate; enzyme: Phosphatidate cytidylyltransferase 2 (CDS2); EC 2.7.7.41
5. CDP-DG(i-13:0/i-17:0) + Glycerol 3-phosphate => Cytidine monophosphate + PGP(i-13:0/i-17:0); enzyme: CDP-diacylglycerol--glycerol-3-phosphate 3-phosphatidyltransferase, mitochondrial (PGS1); EC 2.7.8.5
6. Water + PGP(i-13:0/i-17:0) => PG(i-13:0/i-17:0) + Phosphate; enzyme: Phosphatidylglycerophosphatase and protein-tyrosine phosphatase 1 (PTPMT1)
7. PG(i-13:0/i-17:0) + CDP-DG(i-20:0/i-13:0) => Cytidine monophosphate + CL(i-13:0/i-17:0/i-20:0/i-13:0); enzyme: Cardiolipin synthase (CRLS1)

Linked pathways:
Glycolysis via Dihydroxyacetone phosphate

References:
PMID 16678169, PMID 21173190, PMID 22409430, PMID 18238778, PMID 16460752, PMID 24549054, PMID 7772607, PMID 14702039, PMID 17974005